# Carotenoid biosynthesis - Sphingobium sp. CAP-1
KEGG pathway spca00906
Organism: Sphingobium sp. CAP-1 (Prokaryotes > Bacteria > Alphaproteobacteria > Sphingobium)
The steps and any description are KEGG's general ones. This genome's genes are matched to them by orthology.
Only part of this genome's gene assignments is listed here.
Class: Metabolism > Metabolism of terpenoids and polyketides

[Zeaxanthin biosynthesis, lycopene => beta-carotene => zeaxanthin (module M01045, complete in this genome)]
1) Lycopene <=> gamma-Carotene (R05341, EC 5.5.1.19). Catalysed by lycopene beta-cyclase: crtY (GL174_01865).
2) gamma-Carotene <=> beta-Carotene (R03824, EC 5.5.1.19). Catalysed by lycopene beta-cyclase: crtY.
3) beta-Carotene => beta-Cryptoxanthin. Reaction R07558.
4) beta-Cryptoxanthin => Zeaxanthin. Reaction R07559.

[Further reactions]
15-cis-Phytoene => all-trans-Phytofluene. 15-cis-Phytoene + Acceptor <=> all-trans-Phytofluene + Reduced acceptor (R09692, EC 1.3.99.28, 1.3.99.29, 1.3.99.31). Catalysed by phytoene desaturase: crtI (GL174_01870).
all-trans-Phytofluene => all-trans-zeta-Carotene. all-trans-Phytofluene + Acceptor <=> all-trans-zeta-Carotene + Reduced acceptor (R04787, EC 1.3.99.28, 1.3.99.29, 1.3.99.31). Catalysed by phytoene desaturase: crtI.
all-trans-zeta-Carotene => all-trans-Neurosporene. all-trans-zeta-Carotene + Reduced acceptor + Oxygen <=> all-trans-Neurosporene + 2 H2O + Acceptor (R04798, EC 1.3.99.26, 1.3.99.28, 1.3.99.31). Catalysed by phytoene desaturase: crtI.
all-trans-Neurosporene => Lycopene. all-trans-Neurosporene + Reduced acceptor + Oxygen <=> Lycopene + Acceptor + 2 H2O (R04800, EC 1.3.99.26, 1.3.99.31). Catalysed by phytoene desaturase: crtI.
delta-Carotene <=> alpha-Carotene (R06962, EC 5.5.1.19). Catalysed by lycopene beta-cyclase: crtY.
all-trans-Neurosporene <=> beta-Zeacarotene (R04801, EC 5.5.1.19). Catalysed by lycopene beta-cyclase: crtY.
beta-Zeacarotene <=> 7,8-Dihydro-beta-carotene (R07856, EC 5.5.1.19). Catalysed by lycopene beta-cyclase: crtY.

[Modules complete in this genome]
Zeaxanthin biosynthesis, lycopene => beta-carotene => zeaxanthin (M01045)
